Starch and sucrose metabolism in Yersinia pestis bv. Antiqua (strain Angola)
Subsystem of Path2Models BMID000000141610, a genome-scale metabolic model of Yersinia pestis bv. Antiqua (strain Angola). It holds 21 reactions and 21 genes.
The model assigns no subsystems; reactions are grouped by the KEGG pathway of their KEGG reaction, so a group may be only a fragment of its pathway. Arrows are two-way because the pipeline did not curate directions.

reaction | equation | compartment | EC | gene rule | PMID
MNXR35757_i: alpha-D-Glucose 6-phosphate ketol-isomerase | beta-D-fructofuranose 6-phosphate(2-) ⇌ alpha-D-glucose 6-phosphate(2-) | intracellular | 5.3.1.9 | YpAngola_A3918 | -
MNXR34277_i: alpha-D-Glucose 1-phosphate 1,6-phosphomutase | alpha-D-glucose 6-phosphate(2-) ⇌ alpha-D-glucose 1-phosphate(2-) | intracellular | 5.4.2.10, 5.4.2.2, 5.4.2.5, 5.4.2.6, 5.4.2.8 | YpAngola_A3574 | -
MNXR37123_i: UTP:alpha-D-glucose-1-phosphate uridylyltransferase | H(+) + diphosphate(3-) + UDP-D-glucose(2-) ⇌ H(+) + UTP (3-) + alpha-D-glucose 1-phosphate(2-) | intracellular | 2.7.7.9 | YpAngola_A3178 or YpAngola_A3179 | -
MNXR39729_i: UDP-glucose glucophosphohydrolase | H2O + UDP-D-glucose(2-) ⇌ 2 H(+) + UMP(2-) + alpha-D-glucose 1-phosphate(2-) | intracellular | 3.6.1.45, 3.6.1.8, 3.6.1.9 | YpAngola_A0982 | -
MNXR33817_i: CTP:alpha-D-glucose-1-phosphate cytidylyltransferase | H(+) + diphosphate(3-) + CDP-D-glucose(2-) ⇌ H(+) + CTP(3-) + alpha-D-glucose 1-phosphate(2-) | intracellular | 2.7.7.33 | YpAngola_A2897 | -
MNXR59323_i: 1,4-alpha-D-Glucan:orthophosphate alpha-D-glucosyltransferase | linear maltodextrin + alpha-D-glucose 1-phosphate(2-) ⇌ starch + phosphate | intracellular | 2.4.1.1 | YpAngola_A4122 | -
MNXR59322_i: 1,4-alpha-D-Glucan:1,4-alpha-D-glucan 6-alpha-D-(1,4-alpha-D-glucano)-transferase | linear maltodextrin ⇌ starch | intracellular | 2.4.1.18 | YpAngola_A4118 | -
MNXR14946_i: 1,4-alpha-D-Glucan glucanohydrolase | starch ⇌ starch + H2O | intracellular | 3.2.1.1 | YpAngola_A3790 | -
MNXR61295_i: R09995 | alpha,alpha-trehalose ⇌ starch | intracellular | - | YpAngola_A4119 | -
MNXR14890_i: ATP:alpha-D-glucose 6-phosphotransferase | H(+) + alpha-D-glucose 6-phosphate(2-) + ADP ⇌ ATP + alpha-D-glucose | intracellular | 2.7.1.1, 2.7.1.2 | YpAngola_A2728 | -
MNXR11052_i: sucrose alpha-glucohydrolase | sucrose + H2O ⇌ beta-D-fructofuranose + alpha-D-glucose | intracellular | 3.2.1.20, 3.2.1.21, 3.2.1.22, 3.2.1.26, 3.2.1.48 | YpAngola_A3281 or YpAngola_A3360 | -
MNXR14508_i: maltose glucohydrolase | maltose + H2O ⇌ 2 alpha-D-glucose | intracellular | 3.2.1.20 | YpAngola_A3281 or YpAngola_A3360 or YpAngola_A3751 | -
MNXR14892_i: alpha-D-Glucose 6-phosphate phosphohydrolase | H2O + alpha-D-glucose 6-phosphate(2-) ⇌ phosphate + alpha-D-glucose | intracellular | 3.1.3.9 | YpAngola_A2728 | -
MNXR35952_i: ATP:D-fructose 6-phosphotransferase | H(+) + ADP + beta-D-fructofuranose 6-phosphate(2-) ⇌ beta-D-fructofuranose + ATP | intracellular | 2.7.1.1, 2.7.1.4 | YpAngola_A3290 | -
MNXR24865_i: UDP-glucose:NAD+ 6-oxidoreductase | H2O + UDP-D-glucose(2-) + 2 NAD(+) ⇌ 3 H(+) + 2 NADH(2-) + UDP-alpha-D-glucuronate(3-) | intracellular | 1.1.1.22 | YpAngola_A2330 | -
MNXR35715_i: Pectin pectylhydrolase | H2O + a pectin ⇌ methanol + Pectate | intracellular | 3.1.1.11 | YpAngola_A0844 | -
MNXR55962_i: alpha,alpha-Trehalose-6-phosphate phosphoglucohydrolase | H2O + alpha,alpha-trehalose 6-phosphate(2-) ⇌ D-glucopyranose + beta-D-glucose 6-phosphate(2-) | intracellular | 3.2.1.122, 3.2.1.93 | YpAngola_A1164 | -
MNXR59801_i: 1,4-alpha-D-Glucan:1,4-alpha-D-glucan 4-alpha-D-glycosyltransferase | maltose ⇌ D-glucopyranose + linear maltodextrin | intracellular | 2.4.1.25 | YpAngola_A3751 or YpAngola_A3281 or YpAngola_A3360 | -
MNXR59368_i: ADP-glucose:1,4-alpha-D-glucan 4-alpha-D-glucosyltransferase | linear maltodextrin + ADP ⇌ ADP-D-glucose + linear maltodextrin | intracellular | 2.4.1.21 | YpAngola_A4121 | -
MNXR15148_i: R02780 | 2 H(+) + alpha,alpha-trehalose 6-phosphate(2-) + Protein histidine ⇌ alpha,alpha-trehalose + Protein N(pi)-phospho-L-histidine | intracellular | 2.7.1.69 | YpAngola_A1163 or YpAngola_A2750 | -
MNXR15560_i: Protein-N(pai)-phosphohistidine:sugar N(pai)-phosphotransferase | 2 H(+) + maltose 6'-phosphate(2-) + Protein histidine ⇌ maltose + Protein N(pi)-phospho-L-histidine | intracellular | 2.7.1.69 | YpAngola_A2750 | -

Genes: YpAngola_A3918, YpAngola_A3574, YpAngola_A2728, YpAngola_A3178, YpAngola_A3179, YpAngola_A2330, YpAngola_A0844, YpAngola_A3290, YpAngola_A0982, YpAngola_A3281, YpAngola_A3360, YpAngola_A2897, YpAngola_A4118, YpAngola_A1164, YpAngola_A3790, YpAngola_A3751, YpAngola_A4122, YpAngola_A4121, YpAngola_A1163, YpAngola_A2750, YpAngola_A4119